Pathway: Streptomycin biosynthesis - Methylobacterium sp. CLZ
KEGG pathway mecl00521
Organism: Methylobacterium sp. CLZ (Prokaryotes > Bacteria > Alphaproteobacteria > Methylobacterium)
Projected from a reference pathway through KEGG orthologs, so not all of it need apply to this organism.
Only part of this genome's gene assignments is listed here.
Class: Metabolism > Biosynthesis of other secondary metabolites

[dTDP-L-Rha biosynthesis, Glc-1P => dTDP-L-Rha (module M00793, complete in this genome)]
(1) D-Glucose 1-phosphate => dTDP-glucose. dTTP + D-Glucose 1-phosphate <=> Diphosphate + dTDP-glucose (R02328, EC 2.7.7.24). Catalysed by glucose-1-phosphate thymidylyltransferase: rfbA (CLZ_10885), rfbA (CLZ_17780).
(2) dTDP-glucose => dTDP-4-oxo-6-deoxy-D-glucose. dTDP-glucose <=> dTDP-4-oxo-6-deoxy-D-glucose + H2O (R06513, EC 4.2.1.46). Catalysed by dTDP-glucose 4,6-dehydratase: rfbB (CLZ_10875), rfbB (CLZ_17770).
(3) dTDP-4-oxo-6-deoxy-D-glucose <=> dTDP-4-dehydro-beta-L-rhamnose (R06514, EC 5.1.3.13). Catalysed by dTDP-4-dehydrorhamnose 3,5-epimerase: CLZ_03555, rfbC (CLZ_10870), rfbC (CLZ_17765).
(4) dTDP-4-dehydro-beta-L-rhamnose => dTDP-L-rhamnose. dTDP-L-rhamnose + NADP+ <=> dTDP-4-dehydro-beta-L-rhamnose + NADPH + H+ (R02777, EC 1.1.1.133). Catalysed by dTDP-4-dehydrorhamnose reductase: rfbD (CLZ_10880), rfbD (CLZ_17775).

[Further reactions]
D-Glucose 1-phosphate <=> D-Glucose 6-phosphate (R08639, EC 5.4.2.2). Catalysed by phosphoglucomutase: CLZ_13215; phosphomannomutase / phosphoglucomutase: CLZ_20335.
D-Glucose => D-Glucose 6-phosphate. ATP + D-Glucose <=> ADP + D-Glucose 6-phosphate (R00299, EC 2.7.1.2). Catalysed by glucokinase: CLZ_22025.

[Modules complete in this genome]
dTDP-L-Rha biosynthesis, Glc-1P => dTDP-L-Rha (M00793)
